A KEGG organism pathway
Organism: Deefgea piscis (Prokaryotes > Bacteria > Betaproteobacteria > Deefgea)
The steps and any description are KEGG's general ones. This genome's genes are matched to them by orthology.

Reaction sequence 1
1. beta-D-Glucose 6-phosphate => D-Glucono-1,5-lactone 6-phosphate. beta-D-Glucose 6-phosphate + NADP+ <=> D-Glucono-1,5-lactone 6-phosphate + NADPH + H+ (R02736, EC 1.1.1.363, 1.1.1.49). Catalysed by glucose-6-phosphate 1-dehydrogenase: zwf (HQN60_02680). Alternatively: beta-D-Glucose 6-phosphate + NAD+ <=> D-Glucono-1,5-lactone 6-phosphate + NADH + H+ (R10907, EC 1.1.1.363). Catalysed by glucose-6-phosphate 1-dehydrogenase: zwf.
2. D-Glucono-1,5-lactone 6-phosphate => 6-Phospho-D-gluconate. D-Glucono-1,5-lactone 6-phosphate + H2O <=> 6-Phospho-D-gluconate (R02035, EC 3.1.1.31). Catalysed by 6-phosphogluconolactonase: pgl (HQN60_02685).
3. 6-Phospho-D-gluconate => D-Ribulose 5-phosphate. 6-Phospho-D-gluconate + NADP+ <=> D-Ribulose 5-phosphate + CO2 + NADPH + H+ (R01528, EC 1.1.1.44). Catalysed by 6-phosphogluconate dehydrogenase: gnd (HQN60_05115). Alternatively: 6-Phospho-D-gluconate + NAD+ <=> D-Ribulose 5-phosphate + CO2 + NADH + H+ (R10221, EC 1.1.1.343). Catalysed by 6-phosphogluconate dehydrogenase: gnd.
4. D-Ribulose 5-phosphate <=> D-Xylulose 5-phosphate (R01529, EC 5.1.3.1). Catalysed by ribulose-phosphate 3-epimerase: rpe (HQN60_13300).
5. From the product of step 3: D-Ribulose 5-phosphate <=> D-Ribose 5-phosphate. D-Ribose 5-phosphate <=> D-Ribulose 5-phosphate (R01056, EC 5.3.1.6). Catalysed by ribose 5-phosphate isomerase A: rpiA (HQN60_04115).
6. D-Ribose 5-phosphate + D-Xylulose 5-phosphate <=> Sedoheptulose 7-phosphate + D-Glyceraldehyde 3-phosphate. Sedoheptulose 7-phosphate + D-Glyceraldehyde 3-phosphate <=> D-Ribose 5-phosphate + D-Xylulose 5-phosphate (R01641, EC 2.2.1.1). Catalysed by transketolase: tkt (HQN60_10815).
7. Sedoheptulose 7-phosphate + D-Glyceraldehyde 3-phosphate <=> D-Erythrose 4-phosphate + D-Fructose 6-phosphate (R08575, EC 2.2.1.2). Catalysed by transaldolase: tal (HQN60_08000).
8. D-Erythrose 4-phosphate + D-Xylulose 5-phosphate <=> D-Fructose 6-phosphate + D-Glyceraldehyde 3-phosphate. D-Fructose 6-phosphate + D-Glyceraldehyde 3-phosphate <=> D-Erythrose 4-phosphate + D-Xylulose 5-phosphate (R01067, EC 2.2.1.1). Catalysed by transketolase: tkt.
9. D-Fructose 6-phosphate <=> alpha-D-Glucose 6-phosphate. alpha-D-Glucose 6-phosphate <=> D-Fructose 6-phosphate (R13199, EC 5.3.1.9). Catalysed by glucose-6-phosphate isomerase: pgi (HQN60_02695).
10. alpha-D-Glucose 6-phosphate <=> beta-D-Glucose 6-phosphate (R02739, EC 5.3.1.9). Catalysed by glucose-6-phosphate isomerase: pgi.

Reaction sequence 2
1. Acetyl-CoA + Oxaloacetate <=> Citrate. Citrate + CoA <=> Acetyl-CoA + H2O + Oxaloacetate (R00351, EC 2.3.3.1). Catalysed by citrate synthase: gltA (HQN60_13150).
2. Citrate => Isocitrate. Citrate <=> cis-Aconitate + H2O (R01325, EC 4.2.1.3). Catalysed by aconitate hydratase 2 / 2-methylisocitrate dehydratase: acnB (HQN60_13505). Then: Isocitrate <=> cis-Aconitate + H2O (R01900, EC 4.2.1.3). Catalysed by aconitate hydratase 2 / 2-methylisocitrate dehydratase: acnB. Alternatively: Citrate <=> Isocitrate (R01324, EC 4.2.1.3). Catalysed by aconitate hydratase 2 / 2-methylisocitrate dehydratase: acnB.
3. Isocitrate => 2-Oxoglutarate. Isocitrate + NADP+ <=> Oxalosuccinate + NADPH + H+ (R01899, EC 1.1.1.42). Catalysed by isocitrate dehydrogenase: icd (HQN60_07835). Then: Oxalosuccinate <=> 2-Oxoglutarate + CO2 (R00268, EC 1.1.1.42). Catalysed by isocitrate dehydrogenase: icd. Alternatively: Isocitrate + NADP+ <=> 2-Oxoglutarate + CO2 + NADPH + H+ (R00267, EC 1.1.1.42). Catalysed by isocitrate dehydrogenase: icd.
4. 2-Oxoglutarate + Enzyme N6-(lipoyl)lysine => [Dihydrolipoyllysine-residue succinyltransferase] S-succinyldihydrolipoyllysine. 2-Oxoglutarate + Thiamin diphosphate <=> 3-Carboxy-1-hydroxypropyl-ThPP + CO2 (R00621, EC 1.2.4.2). Catalysed by 2-oxoglutarate dehydrogenase E1 component: HQN60_13155. Then: 3-Carboxy-1-hydroxypropyl-ThPP + Enzyme N6-(lipoyl)lysine <=> [Dihydrolipoyllysine-residue succinyltransferase] S-succinyldihydrolipoyllysine + Thiamin diphosphate (R03316, EC 1.2.4.2). Catalysed by 2-oxoglutarate dehydrogenase E1 component: HQN60_13155. Alternatively: 2-Oxoglutarate + Enzyme N6-(lipoyl)lysine <=> [Dihydrolipoyllysine-residue succinyltransferase] S-succinyldihydrolipoyllysine + CO2 (R01700, EC 1.2.4.2). Catalysed by 2-oxoglutarate dehydrogenase E1 component: HQN60_13155.
5. [Dihydrolipoyllysine-residue succinyltransferase] S-succinyldihydrolipoyllysine => Succinyl-CoA + Enzyme N6-(dihydrolipoyl)lysine. Succinyl-CoA + Enzyme N6-(dihydrolipoyl)lysine <=> CoA + [Dihydrolipoyllysine-residue succinyltransferase] S-succinyldihydrolipoyllysine (R02570, EC 2.3.1.61). Catalysed by 2-oxoglutarate dehydrogenase E2 component (dihydrolipoamide succinyltransferase): odhB (HQN60_13160).
6. Enzyme N6-(dihydrolipoyl)lysine => Enzyme N6-(lipoyl)lysine. Enzyme N6-(dihydrolipoyl)lysine + NAD+ <=> Enzyme N6-(lipoyl)lysine + NADH + H+ (R07618, EC 1.8.1.4). Catalysed by dihydrolipoyl dehydrogenase: lpdA (HQN60_02710), lpdA (HQN60_13165).
7. Succinyl-CoA <=> Succinate. ATP + Succinate + CoA <=> ADP + Orthophosphate + Succinyl-CoA (R00405, EC 6.2.1.5). Catalysed by succinyl-CoA synthetase alpha subunit: sucD (HQN60_13175); succinyl-CoA synthetase beta subunit: sucC (HQN60_13170).
8. Succinate <=> Fumarate. Quinone + Succinate <=> Hydroquinone + Fumarate (R02164, EC 1.3.5.1). Catalysed by succinate dehydrogenase flavoprotein subunit: sdhA (HQN60_13135); succinate dehydrogenase iron-sulfur subunit: HQN60_13140; succinate dehydrogenase cytochrome b subunit: sdhC (HQN60_13125); succinate dehydrogenase membrane anchor subunit: sdhD (HQN60_13130).
9. Fumarate <=> (S)-Malate. (S)-Malate <=> Fumarate + H2O (R01082, EC 4.2.1.2). Catalysed by fumarate hydratase, class I: HQN60_12725; fumarate hydratase, class II: fumC (HQN60_10385).
10. (S)-Malate <=> Oxaloacetate. (S)-Malate + NAD+ <=> Oxaloacetate + NADH + H+ (R00342, EC 1.1.1.37). Catalysed by malate dehydrogenase: HQN60_13115.

Reaction sequence 3
1. Glycerone phosphate <=> D-Glyceraldehyde 3-phosphate. D-Glyceraldehyde 3-phosphate <=> Glycerone phosphate (R01015, EC 5.3.1.1). Catalysed by triosephosphate isomerase (TIM): tpiA (HQN60_11400), HQN60_11925.
2. D-Glyceraldehyde 3-phosphate <=> 3-Phospho-D-glyceroyl phosphate. D-Glyceraldehyde 3-phosphate + Orthophosphate + NAD+ <=> 3-Phospho-D-glyceroyl phosphate + NADH + H+ (R01061, EC 1.2.1.12). Catalysed by glyceraldehyde 3-phosphate dehydrogenase (phosphorylating): gap (HQN60_02665).
3. 3-Phospho-D-glyceroyl phosphate <=> 3-Phospho-D-glycerate. ATP + 3-Phospho-D-glycerate <=> ADP + 3-Phospho-D-glyceroyl phosphate (R01512, EC 2.7.2.3). Catalysed by phosphoglycerate kinase: HQN60_11045.
4. 3-Phospho-D-glycerate <=> 2-Phospho-D-glycerate. 2-Phospho-D-glycerate <=> 3-Phospho-D-glycerate (R01518, EC 5.4.2.12). Catalysed by 2,3-bisphosphoglycerate-independent phosphoglycerate mutase: HQN60_08580.
5. 2-Phospho-D-glycerate <=> Phosphoenolpyruvate. 2-Phospho-D-glycerate <=> Phosphoenolpyruvate + H2O (R00658, EC 4.2.1.11). Catalysed by enolase 1/2/3: eno (HQN60_13780).
6. Phosphoenolpyruvate => Pyruvate. ATP + Pyruvate <=> ADP + Phosphoenolpyruvate (R00200, EC 2.7.1.40). Catalysed by pyruvate kinase: pyk (HQN60_02185), pyk (HQN60_11010).

Reaction sequence 4
1. Acetyl-CoA + Oxaloacetate <=> Citrate. Reaction R00351 (gltA), as in step 1 of reaction sequence 2.
2. Citrate => cis-Aconitate. Reaction R01325 (acnB), as in step 2 of reaction sequence 2.
3. cis-Aconitate => Isocitrate. Reaction R01900 (acnB), as in step 2 of reaction sequence 2.
4. Isocitrate => Glyoxylate. Isocitrate <=> Succinate + Glyoxylate (R00479, EC 4.1.3.1). Catalysed by isocitrate/methylisocitrate lyase: aceA (HQN60_03530).
5. Acetyl-CoA + Glyoxylate <=> (S)-Malate. (S)-Malate + CoA <=> Acetyl-CoA + H2O + Glyoxylate (R00472, EC 2.3.3.9). Catalysed by malate synthase: HQN60_03535.
6. (S)-Malate <=> Oxaloacetate. Reaction R00342 (HQN60_13115), as in step 10 of reaction sequence 2.

Reaction sequence 5
1. beta-D-Glucose 6-phosphate => D-Glucono-1,5-lactone 6-phosphate. Reaction R02736 (zwf), as in step 1 of reaction sequence 1.
2. D-Glucono-1,5-lactone 6-phosphate => 6-Phospho-D-gluconate. Reaction R02035 (pgl), as in step 2 of reaction sequence 1.
3. 6-Phospho-D-gluconate => 2-Dehydro-3-deoxy-6-phospho-D-gluconate. 6-Phospho-D-gluconate <=> 2-Dehydro-3-deoxy-6-phospho-D-gluconate + H2O (R02036, EC 4.2.1.12). Catalysed by phosphogluconate dehydratase: HQN60_02675.
4. 2-Dehydro-3-deoxy-6-phospho-D-gluconate <=> D-Glyceraldehyde 3-phosphate + Pyruvate (R05605, EC 4.1.2.14). Catalysed by 2-dehydro-3-deoxyphosphogluconate aldolase / (4S)-4-hydroxy-2-oxoglutarate aldolase: eda (HQN60_02670).

Reaction sequence 6
1. Glycine + Lipoylprotein <=> [Protein]-S8-aminomethyldihydrolipoyllysine + CO2 (R03425, EC 1.4.4.2). Catalysed by glycine cleavage system P protein (glycine dehydrogenase): gcvP (HQN60_13015).
2. [Protein]-S8-aminomethyldihydrolipoyllysine + Tetrahydrofolate <=> Dihydrolipoylprotein + 5,10-Methylenetetrahydrofolate + Ammonia (R04125, EC 2.1.2.10). Catalysed by glycine cleavage system T protein (aminomethyltransferase): gcvT (HQN60_13005).
3. Dihydrolipoylprotein => Lipoylprotein. Dihydrolipoylprotein + NAD+ <=> Lipoylprotein + NADH + H+ (R03815, EC 1.8.1.4). Catalysed by dihydrolipoyl dehydrogenase: lpdA.
4. From the substrate of step 2: Glycine + Tetrahydrofolate => Ammonia + 5,10-Methylenetetrahydrofolate. Glycine + Tetrahydrofolate + NAD+ <=> 5,10-Methylenetetrahydrofolate + Ammonia + CO2 + NADH + H+ (R01221, EC 1.4.1.27). Catalysed by glycine cleavage system P protein (glycine dehydrogenase): gcvP; dihydrolipoyl dehydrogenase: lpdA; glycine cleavage system T protein (aminomethyltransferase): gcvT; glycine cleavage system H protein: gcvH (HQN60_13010).

Reaction sequence 7
1. L-Serine => O-Acetyl-L-serine. L-Serine + Acetyl-CoA <=> O-Acetyl-L-serine + CoA (R00586, EC 2.3.1.30). Catalysed by serine O-acetyltransferase: cysE (HQN60_01920), HQN60_09160, HQN60_09165, HQN60_13940.
2. O-Acetyl-L-serine + Hydrogen sulfide => L-Cysteine. O-Acetyl-L-serine + Hydrogen sulfide <=> L-Cysteine + Acetate (R00897, EC 2.5.1.47). Catalysed by cysteine synthase: cysK (HQN60_08460).

Reaction sequence 8
1. Acetyl-CoA <=> Acetyl phosphate. Acetyl-CoA + Orthophosphate <=> CoA + Acetyl phosphate (R00230, EC 2.3.1.8). Catalysed by phosphate acetyltransferase: HQN60_03040; phosphate acetyltransferase: pta (HQN60_06225).
2. Acetyl phosphate <=> Acetate. ATP + Acetate <=> ADP + Acetyl phosphate (R00315, EC 2.7.2.1). Catalysed by acetate kinase: HQN60_03035, HQN60_05835.

Reaction sequence 9 (genes listed for only part of it)
1. CO2 + D-Ribulose 1,5-bisphosphate => 3-Phospho-D-glycerate. Reaction R00024. No gene is listed for this step.
2. 3-Phospho-D-glycerate <=> 3-Phospho-D-glyceroyl phosphate. Reaction R01512 (HQN60_11045), as in step 3 of reaction sequence 3.
3. 3-Phospho-D-glyceroyl phosphate <=> D-Glyceraldehyde 3-phosphate. Reaction R01061 (gap), as in step 2 of reaction sequence 3.
4. D-Glyceraldehyde 3-phosphate <=> Glycerone phosphate. Reaction R01015 (tpiA, HQN60_11925), as in step 1 of reaction sequence 3.
5. D-Glyceraldehyde 3-phosphate + Glycerone phosphate <=> D-Fructose 1,6-bisphosphate. D-Fructose 1,6-bisphosphate <=> Glycerone phosphate + D-Glyceraldehyde 3-phosphate (R01068, EC 4.1.2.13). Catalysed by fructose-bisphosphate aldolase, class II: HQN60_10875.
6. D-Fructose 1,6-bisphosphate => D-Fructose 6-phosphate. D-Fructose 1,6-bisphosphate + H2O <=> D-Fructose 6-phosphate + Orthophosphate (R00762, EC 3.1.3.11). Catalysed by fructose-1,6-bisphosphatase I: HQN60_11920.
7. D-Fructose 6-phosphate + D-Glyceraldehyde 3-phosphate <=> D-Erythrose 4-phosphate + D-Xylulose 5-phosphate. Reaction R01067 (tkt), as in step 8 of reaction sequence 1.
8. D-Erythrose 4-phosphate + Glycerone phosphate => Sedoheptulose 1,7-bisphosphate. Sedoheptulose 1,7-bisphosphate <=> Glycerone phosphate + D-Erythrose 4-phosphate (R01829, EC 4.1.2.13). Catalysed by fructose-bisphosphate aldolase, class II: HQN60_10875.
9. From the product of step 7: D-Erythrose 4-phosphate + D-Fructose 6-phosphate <=> Sedoheptulose 7-phosphate + D-Glyceraldehyde 3-phosphate. Reaction R08575 (tal), as in step 7 of reaction sequence 1.
10. From the product of step 8: Sedoheptulose 1,7-bisphosphate => Sedoheptulose 7-phosphate. Reaction R01845. No gene is listed for this step.
11. Sedoheptulose 7-phosphate + D-Glyceraldehyde 3-phosphate <=> D-Ribose 5-phosphate + D-Xylulose 5-phosphate. Reaction R01641 (tkt), as in step 6 of reaction sequence 1.
12. D-Ribose 5-phosphate <=> D-Ribulose 5-phosphate. Reaction R01056 (rpiA), as in step 5 of reaction sequence 1.
13. From the product of step 11: D-Xylulose 5-phosphate <=> D-Ribulose 5-phosphate. Reaction R01529 (rpe), as in step 4 of reaction sequence 1.
14. D-Ribulose 5-phosphate => D-Ribulose 1,5-bisphosphate. Reaction R01523. No gene is listed for this step.

Reaction sequence 10 (genes listed for only part of it)
1. D-Ribulose 1,5-bisphosphate => 2-Phosphoglycolate + 3-Phospho-D-glycerate. Reaction R03140. No gene is listed for this step.
2. 2-Phosphoglycolate => Glycolate. Reaction R01334. No gene is listed for this step.
3. Glycolate + Oxygen => Glyoxylate + Hydrogen peroxide. Reaction R00475. No gene is listed for this step.
4. Hydrogen peroxide => Oxygen. 2 Hydrogen peroxide <=> Oxygen + 2 H2O (R00009, EC 1.11.1.6). Catalysed by catalase: HQN60_05680.
5. From the product of step 3: Glyoxylate + L-Glutamate => 2-Oxoglutarate + Glycine. Glycine + 2-Oxoglutarate <=> Glyoxylate + L-Glutamate (R00372, EC 2.6.1.44). Catalysed by alanine-glyoxylate transaminase / serine-glyoxylate transaminase / serine-pyruvate transaminase: HQN60_06100.
- Alternative to step 5: Glyoxylate => Glycine. L-Alanine + Glyoxylate <=> Pyruvate + Glycine (R00369, EC 2.6.1.44). Catalysed by alanine-glyoxylate transaminase / serine-glyoxylate transaminase / serine-pyruvate transaminase: HQN60_06100.
6. Glycine => L-Serine. 5,10-Methylenetetrahydrofolate + Glycine + H2O <=> Tetrahydrofolate + L-Serine (R00945, EC 2.1.2.1). Catalysed by glycine hydroxymethyltransferase: HQN60_13355.
7. L-Serine + Glyoxylate <=> Hydroxypyruvate + Glycine (R00588, EC 2.6.1.45). Catalysed by alanine-glyoxylate transaminase / serine-glyoxylate transaminase / serine-pyruvate transaminase: HQN60_06100.
8. Hydroxypyruvate => D-Glycerate. D-Glycerate + NAD+ <=> Hydroxypyruvate + NADH + H+ (R01388, EC 1.1.1.29). Catalysed by glycerate dehydrogenase: HQN60_00645.
9. D-Glycerate => 3-Phospho-D-glycerate. Reaction R01514. No gene is listed for this step.
10. From the product of step 7: Glycine => Ammonia. Reaction R01221 (gcvP, lpdA, gcvT, gcvH), as in step 4 of reaction sequence 6.

Reaction sequence 11 (genes listed for only part of it)
1. 3-Phospho-D-glycerate => 3-Phosphonooxypyruvate. Reaction R01513. No gene is listed for this step.
2. 3-Phosphonooxypyruvate => O-Phospho-L-serine. O-Phospho-L-serine + 2-Oxoglutarate <=> 3-Phosphonooxypyruvate + L-Glutamate (R04173, EC 2.6.1.52). Catalysed by phosphoserine aminotransferase: serC (HQN60_00780).
3. O-Phospho-L-serine => L-Serine. O-Phospho-L-serine + H2O <=> L-Serine + Orthophosphate (R00582, EC 3.1.3.3). Catalysed by phosphoserine phosphatase: serB (HQN60_12810); phosphoserine / homoserine phosphotransferase: thrH (HQN60_15865).

Reaction sequence 12 (genes listed for only part of it)
1. Phosphoenolpyruvate => Oxaloacetate. Orthophosphate + Oxaloacetate <=> H2O + Phosphoenolpyruvate + CO2 (R00345, EC 4.1.1.31). Catalysed by phosphoenolpyruvate carboxylase: ppc (HQN60_10655).
2. Oxaloacetate <=> (S)-Malate. Reaction R00343. No gene is listed for this step.
3. (S)-Malate <=> Pyruvate + CO2. (S)-Malate + NADP+ <=> Pyruvate + CO2 + NADPH + H+ (R00216, EC 1.1.1.40). Catalysed by malate dehydrogenase (oxaloacetate-decarboxylating)(NADP+): HQN60_10960.
4. Pyruvate => Phosphoenolpyruvate. Reaction R00206. No gene is listed for this step.

Further reactions
- Acetyl-CoA => Malonyl-CoA. ATP + Acetyl-CoA + HCO3- <=> ADP + Orthophosphate + Malonyl-CoA (R00742, EC 6.4.1.2). Catalysed by acetyl-CoA carboxylase, biotin carboxylase subunit: accC (HQN60_09620); acetyl-CoA carboxylase carboxyl transferase subunit alpha: HQN60_15380; acetyl-CoA carboxylase carboxyl transferase subunit beta: HQN60_12235; acetyl-CoA carboxylase biotin carboxyl carrier protein: HQN60_09625.
- (S)-3-Hydroxybutanoyl-CoA <=> Acetoacetyl-CoA. (S)-3-Hydroxybutanoyl-CoA + NAD+ <=> Acetoacetyl-CoA + NADH + H+ (R01975, EC 1.1.1.35). Catalysed by 3-hydroxyacyl-CoA dehydrogenase: HQN60_14135.
- Acetoacetyl-CoA <=> Acetyl-CoA. 2 Acetyl-CoA <=> CoA + Acetoacetyl-CoA (R00238, EC 2.3.1.9). Catalysed by acetyl-CoA C-acetyltransferase: HQN60_14705.
- Pyruvate => Phosphoenolpyruvate. ATP + Pyruvate + H2O <=> AMP + Phosphoenolpyruvate + Orthophosphate (R00199, EC 2.7.9.2). Catalysed by pyruvate, water dikinase: ppsA (HQN60_11860).
- Acetoacetyl-CoA <=> (R)-3-Hydroxybutanoyl-CoA. (R)-3-Hydroxybutanoyl-CoA + NADP+ <=> Acetoacetyl-CoA + NADPH + H+ (R01977, EC 1.1.1.36). Catalysed by acetoacetyl-CoA reductase: phbB (HQN60_13795).
- (R)-3-Hydroxybutanoyl-CoA <=> Crotonoyl-CoA. (R)-3-Hydroxybutanoyl-CoA <=> Crotonoyl-CoA + H2O (R03027, EC 4.2.1.55). Catalysed by 3-hydroxybutyryl-CoA dehydratase: HQN60_00970.
- alpha-D-Glucose => alpha-D-Glucose 6-phosphate. Polyphosphate + alpha-D-Glucose <=> Polyphosphate + alpha-D-Glucose 6-phosphate (R02189, EC 2.7.1.63). Catalysed by polyphosphate glucokinase: HQN60_06335.
- Acetate => Acetyl-CoA. ATP + Acetate + CoA <=> AMP + Diphosphate + Acetyl-CoA (R00235, EC 6.2.1.1). Catalysed by acetyl-CoA synthetase: acs (HQN60_02900).
- 10-Formyltetrahydrofolate => 5,10-Methenyltetrahydrofolate. 5,10-Methenyltetrahydrofolate + H2O <=> 10-Formyltetrahydrofolate + H+ (R01655, EC 3.5.4.9). Catalysed by methylenetetrahydrofolate dehydrogenase (NADP+) / methenyltetrahydrofolate cyclohydrolase: folD (HQN60_03725).
- 5,10-Methenyltetrahydrofolate => 5,10-Methylenetetrahydrofolate. 5,10-Methylenetetrahydrofolate + NADP+ <=> 5,10-Methenyltetrahydrofolate + NADPH (R01220, EC 1.5.1.5). Catalysed by methylenetetrahydrofolate dehydrogenase (NADP+) / methenyltetrahydrofolate cyclohydrolase: folD.
- 5,10-Methylenetetrahydrofolate => 5-Methyltetrahydrofolate. 5-Methyltetrahydrofolate + NAD+ <=> 5,10-Methylenetetrahydrofolate + NADH + H+ (R07168, EC 1.5.1.54). Catalysed by methylenetetrahydrofolate reductase (NADH): metF (HQN60_08490).
- 2-Dehydro-3-deoxy-D-gluconate => 2-Dehydro-3-deoxy-6-phospho-D-gluconate. ATP + 2-Dehydro-3-deoxy-D-gluconate <=> ADP + 2-Dehydro-3-deoxy-6-phospho-D-gluconate (R01541, EC 2.7.1.45). Catalysed by 2-dehydro-3-deoxygluconokinase: HQN60_15070.
- D-Ribose 5-phosphate <=> 5-Phospho-alpha-D-ribose 1-diphosphate. ATP + D-Ribose 5-phosphate <=> AMP + 5-Phospho-alpha-D-ribose 1-diphosphate (R01049, EC 2.7.6.1). Catalysed by ribose-phosphate pyrophosphokinase: HQN60_06675.
- (Z)-But-2-ene-1,2,3-tricarboxylate <=> (2S,3R)-3-Hydroxybutane-1,2,3-tricarboxylate. (2S,3R)-3-Hydroxybutane-1,2,3-tricarboxylate <=> (Z)-But-2-ene-1,2,3-tricarboxylate + H2O (R04425, EC 4.2.1.99). Catalysed by aconitate hydratase 2 / 2-methylisocitrate dehydratase: acnB.
- Pyruvate => Acetyl-CoA. Pyruvate + CoA + NAD+ <=> Acetyl-CoA + CO2 + NADH + H+ (R00209, EC 1.2.1.104). Catalysed by pyruvate dehydrogenase E1 component: aceE (HQN60_02700); dihydrolipoyl dehydrogenase: lpdA; pyruvate dehydrogenase E2 component (dihydrolipoyllysine-residue acetyltransferase): aceF (HQN60_02705).
- 2-Oxoglutarate => Succinyl-CoA. 2-Oxoglutarate + CoA + NAD+ <=> Succinyl-CoA + CO2 + NADH + H+ (R08549, EC 1.2.1.105). Catalysed by 2-oxoglutarate dehydrogenase E1 component: HQN60_13155; dihydrolipoyl dehydrogenase: lpdA; 2-oxoglutarate dehydrogenase E2 component (dihydrolipoamide succinyltransferase): odhB.
- alpha-D-Glucose 6-phosphate <=> beta-D-Fructose 6-phosphate (R02740, EC 5.3.1.9). Catalysed by glucose-6-phosphate isomerase: pgi.
- L-Serine => Ammonia + Pyruvate. L-Serine <=> Pyruvate + Ammonia (R00220, EC 4.3.1.17, 4.3.1.19). Catalysed by L-serine dehydratase: HQN60_13320; threonine dehydratase: ilvA (HQN60_08450).
- D-Gluconic acid => 6-Phospho-D-gluconate. ATP + D-Gluconic acid <=> ADP + 6-Phospho-D-gluconate (R01737, EC 2.7.1.12). Catalysed by gluconokinase: gntK (HQN60_03410).

This pathway is Carbon metabolism - Deefgea piscis.
KEGG pathway dee01200
Class: Pathway map

Carbon metabolism is the most basic aspect of life. This map presents an overall view of central carbon metabolism, where the number of carbons is shown for each compound denoted by a circle, excluding a cofactor (CoA, CoM, THF, or THMPT) that is replaced by an asterisk. The map contains carbon utilization pathways of glycolysis (map00010), pentose phosphate pathway (map00030), and citrate cycle (map00020), and six known carbon fixation pathways (map00710 and map00720) as well as some pathways of methane metabolism (map00680). The six carbon fixation pathways are: (1) reductive pentose phosphate cycle (Calvin cycle) in plants and cyanobacteria that perform oxygenic photosynthesis, (2) reductive citrate cycle in photosynthetic green sulfur bacteria and some chemolithoautotrophs, (3) 3-hydroxypropionate bi-cycle in photosynthetic green nonsulfur bacteria, two variants of 4-hydroxybutyrate pathways in Crenarchaeota called (4) hydroxypropionate-hydroxybutyrate cycle and (5) dicarboxylate-hydroxybutyrate cycle, and (6) reductive acetyl-CoA pathway in methanogenic bacteria.

Modules complete in this genome
- Cysteine biosynthesis, serine => cysteine (M00021)
- Citrate cycle, first carbon oxidation, oxaloacetate => 2-oxoglutarate (M00010)
- Citrate cycle, second carbon oxidation, 2-oxoglutarate => oxaloacetate (M00011)
- Glyoxylate cycle (M00012)
- Glycolysis, core module involving three-carbon compounds (M00002)
- Pentose phosphate pathway (Pentose phosphate cycle) (M00004)
- PRPP biosynthesis, ribose-5P => PRPP (M00005)
- Pentose phosphate pathway, oxidative phase, glucose-6P => ribulose-5P (M00006)
- Pentose phosphate pathway, non-oxidative phase, fructose-6P => ribose-5P (M00007)
- Entner-Doudoroff pathway, glucose-6P => glyceraldehyde-3P + pyruvate (M00008)
- Citrate cycle (TCA cycle, Krebs cycle) (M00009)
- Glycine cleavage system (M00621)
- Phosphate acetyltransferase-acetate kinase pathway, acetyl-CoA => acetate (M00579)
- CAM (Crassulacean acid metabolism), dark (M00168)
- Pyruvate oxidation, pyruvate => acetyl-CoA (M00307)
